One subsystem of RBA model of The Consensus Genome-Scale Metabolic Model of Yeast (SchubertP/DeleteriousGenes), a genome-scale metabolic model of Saccharomyces cerevisiae S288C: 8 reactions.

reaction | equation | compartment | EC | gene rule | PMID
1-phosphatidyl-1D-myo-inositol 3,5-bisphosphate (1-16:0, 2-16:1) transport, vacuolar membrane-cell envelope | 1-phosphatidyl-1D-myo-inositol 3,5-bisphosphate (1-16:0, 2-16:1) [vacuolar membrane] <=> 1-phosphatidyl-1D-myo-inositol 3,5-bisphosphate (1-16:0, 2-16:1) [cell envelope] | several | - | - | -
1-phosphatidyl-1D-myo-inositol 3,5-bisphosphate (1-16:0, 2-18:1) transport, vacuolar membrane-cell envelope | 1-phosphatidyl-1D-myo-inositol 3,5-bisphosphate (1-16:0, 2-18:1) [vacuolar membrane] <=> 1-phosphatidyl-1D-myo-inositol 3,5-bisphosphate (1-16:0, 2-18:1) [cell envelope] | several | - | - | -
1-phosphatidyl-1D-myo-inositol 3,5-bisphosphate (1-16:1, 2-16:1) transport, vacuolar membrane-cell envelope | 1-phosphatidyl-1D-myo-inositol 3,5-bisphosphate (1-16:1, 2-16:1) [vacuolar membrane] <=> 1-phosphatidyl-1D-myo-inositol 3,5-bisphosphate (1-16:1, 2-16:1) [cell envelope] | several | - | - | -
1-phosphatidyl-1D-myo-inositol 3,5-bisphosphate (1-16:1, 2-18:1) transport, vacuolar membrane-cell envelope | 1-phosphatidyl-1D-myo-inositol 3,5-bisphosphate (1-16:1, 2-18:1) [vacuolar membrane] <=> 1-phosphatidyl-1D-myo-inositol 3,5-bisphosphate (1-16:1, 2-18:1) [cell envelope] | several | - | - | -
1-phosphatidyl-1D-myo-inositol 3,5-bisphosphate (1-18:0, 2-16:1) transport, vacuolar membrane-cell envelope | 1-phosphatidyl-1D-myo-inositol 3,5-bisphosphate (1-18:0, 2-16:1) [vacuolar membrane] <=> 1-phosphatidyl-1D-myo-inositol 3,5-bisphosphate (1-18:0, 2-16:1) [cell envelope] | several | - | - | -
1-phosphatidyl-1D-myo-inositol 3,5-bisphosphate (1-18:0, 2-18:1) transport, vacuolar membrane-cell envelope | 1-phosphatidyl-1D-myo-inositol 3,5-bisphosphate (1-18:0, 2-18:1) [vacuolar membrane] <=> 1-phosphatidyl-1D-myo-inositol 3,5-bisphosphate (1-18:0, 2-18:1) [cell envelope] | several | - | - | -
1-phosphatidyl-1D-myo-inositol 3,5-bisphosphate (1-18:1, 2-16:1) transport, vacuolar membrane-cell envelope | 1-phosphatidyl-1D-myo-inositol 3,5-bisphosphate (1-18:1, 2-16:1) [vacuolar membrane] <=> 1-phosphatidyl-1D-myo-inositol 3,5-bisphosphate (1-18:1, 2-16:1) [cell envelope] | several | - | - | -
1-phosphatidyl-1D-myo-inositol 3,5-bisphosphate (1-18:1, 2-18:1) transport, vacuolar membrane-cell envelope | 1-phosphatidyl-1D-myo-inositol 3,5-bisphosphate (1-18:1, 2-18:1) [vacuolar membrane] <=> 1-phosphatidyl-1D-myo-inositol 3,5-bisphosphate (1-18:1, 2-18:1) [cell envelope] | several | - | - | -

Subsystem: Transport [vm, ce]